Ascorbate and aldarate metabolism in Escherichia coli EC4196
Subsystem of AGORA2 Escherichia coli EC4196, a genome-scale metabolic model of Escherichia coli EC4196, version 2.01. It holds 8 reactions and 13 genes.

- 2-Dehydro-3-deoxy-L-pentonate -> 2,5-Dioxopentanoate + H2O in the cytosol. 2-Dehydro-3-deoxy-L-arabinonate hydro-lyase (EC 4.2.1.43), encoded by WP_000169624.1 or ECEC4196_RS13070 or ECEC4196_RS12975 or WP_000048190.1. MetaNetX MNXR7131.
- L-ascorbate-6-phosphate + H2O -> 3-keto-L-gulonate-6-phosphate + H+ in the cytosol. L-ascorbate 6-phosphate lactonase (EC 3.1.1.-), encoded by ECEC4196_RS01355. MetaNetX MNXR68413.
- D-Galactarate -> 5-Dehydro-4-deoxy-D-glucarate + H2O in the cytosol. galactarate dehydratase (EC 4.2.1.42), encoded by ECEC4196_RS06920 or (WP_001226597.1 or ECEC4196_RS03470). MetaNetX MNXR2498.
- 5-Dehydro-4-deoxy-D-glucarate -> 2-Hydroxy-3-oxopropanoate + Pyruvate in the cytosol. 5-dehydro-4-deoxyglucarate aldolase (EC 4.1.2.20), encoded by ECEC4196_RS06930. MetaNetX MNXR2674.
- 2-Hydroxy-3-oxopropanoate + Pyruvate <-> 2-Dehydro-3-deoxy-D-glucarate in the cytosol. 2-dehydro-3-deoxyglucarate aldolase (EC 4.1.2.20), encoded by ECEC4196_RS06930. MetaNetX MNXR6097.
- D-glucarate(2-) -> 5-Dehydro-4-deoxy-D-glucarate + H2O in the cytosol. glucarate dehydratase (EC 4.2.1.40), encoded by WP_000098255.1 or ECEC4196_RS08645 or WP_000250627.1. MetaNetX MNXR2675.
- D-glucarate(2-) -> 2-Dehydro-3-deoxy-D-glucarate + H2O in the cytosol. D-glucarate hydro-lyase (EC 4.2.1.40), encoded by WP_000098255.1 or WP_000250627.1 or ECEC4196_RS08645. MetaNetX MNXR17798.
- L-gulono-1,4-lactone + H2O <-> L-gulonate + H+ in the cytosol. L-Gulono-1,4-lactone lactonohydrolase, encoded by WP_000635546.1.

Genes: WP_000169624.1, ECEC4196_RS13070, ECEC4196_RS12975, WP_000048190.1, ECEC4196_RS06930, ECEC4196_RS01355, ECEC4196_RS06920, WP_001226597.1, ECEC4196_RS03470, WP_000098255.1, ECEC4196_RS08645, WP_000250627.1, WP_000635546.1